A KEGG organism pathway
Organism: Alloacidobacterium dinghuense (Prokaryotes > Bacteria > Acidobacteriota > Alloacidobacterium) (part 1 of 2)
Projected from a reference pathway through KEGG orthologs, so not all of it need apply to this organism.

[Reaction sequence 1]
(1) beta-D-Glucose 6-phosphate <=> D-Glucono-1,5-lactone 6-phosphate. beta-D-Glucose 6-phosphate + NADP+ <=> D-Glucono-1,5-lactone 6-phosphate + NADPH + H+ (R02736, EC 1.1.1.363, 1.1.1.49). Catalysed by glucose-6-phosphate 1-dehydrogenase: zwf (H7849_02005), zwf (H7849_15490). Alternatively: beta-D-Glucose 6-phosphate + NAD+ <=> D-Glucono-1,5-lactone 6-phosphate + NADH + H+ (R10907, EC 1.1.1.363). Catalysed by glucose-6-phosphate 1-dehydrogenase: zwf.
(2) D-Glucono-1,5-lactone 6-phosphate <=> 6-Phospho-D-gluconate. D-Glucono-1,5-lactone 6-phosphate + H2O <=> 6-Phospho-D-gluconate (R02035, EC 3.1.1.31). Catalysed by 6-phosphogluconolactonase: pgl (H7849_02010); 6-phosphogluconolactonase: H7849_01665, H7849_03975, H7849_15690, H7849_19410, H7849_24665.
(3) 6-Phospho-D-gluconate <=> D-Ribulose 5-phosphate. 6-Phospho-D-gluconate + NADP+ <=> D-Ribulose 5-phosphate + CO2 + NADPH + H+ (R01528, EC 1.1.1.44). Catalysed by 6-phosphogluconate dehydrogenase: gnd (H7849_22260). Alternatively: 6-Phospho-D-gluconate + NAD+ <=> D-Ribulose 5-phosphate + CO2 + NADH + H+ (R10221, EC 1.1.1.343). Catalysed by 6-phosphogluconate dehydrogenase: gnd.
(4) D-Ribulose 5-phosphate <=> D-Xylulose 5-phosphate (R01529, EC 5.1.3.1). Catalysed by ribulose-phosphate 3-epimerase: H7849_04550.
(5) From the product of step 3: D-Ribulose 5-phosphate <=> D-Ribose 5-phosphate. D-Ribose 5-phosphate <=> D-Ribulose 5-phosphate (R01056, EC 5.3.1.6). Catalysed by ribose 5-phosphate isomerase A: rpiA (H7849_16495); ribose 5-phosphate isomerase B: rpiB (H7849_01995).
(6) D-Ribose 5-phosphate + D-Xylulose 5-phosphate <=> Sedoheptulose 7-phosphate + D-Glyceraldehyde 3-phosphate. Sedoheptulose 7-phosphate + D-Glyceraldehyde 3-phosphate <=> D-Ribose 5-phosphate + D-Xylulose 5-phosphate (R01641, EC 2.2.1.1). Catalysed by transketolase: tkt (H7849_01990), tkt (H7849_15145).
(7) Sedoheptulose 7-phosphate + D-Glyceraldehyde 3-phosphate <=> D-Erythrose 4-phosphate + D-Fructose 6-phosphate (R08575, EC 2.2.1.2). Catalysed by transaldolase: H7849_01350, H7849_19610, tal (H7849_24590).
(8) D-Erythrose 4-phosphate + D-Xylulose 5-phosphate <=> D-Fructose 6-phosphate + D-Glyceraldehyde 3-phosphate. D-Fructose 6-phosphate + D-Glyceraldehyde 3-phosphate <=> D-Erythrose 4-phosphate + D-Xylulose 5-phosphate (R01067, EC 2.2.1.1). Catalysed by transketolase: tkt.
(9) D-Fructose 6-phosphate <=> alpha-D-Glucose 6-phosphate. alpha-D-Glucose 6-phosphate <=> D-Fructose 6-phosphate (R13199, EC 5.3.1.9). Catalysed by glucose-6-phosphate isomerase: pgi (H7849_10880).
(10) alpha-D-Glucose 6-phosphate <=> beta-D-Glucose 6-phosphate (R02739, EC 5.1.3.15, 5.3.1.9). Catalysed by glucose-6-phosphate 1-epimerase: H7849_16330; glucose-6-phosphate isomerase: pgi.

[Reaction sequence 2]
(1) Sulfate <=> Adenylyl sulfate. ATP + Sulfate <=> Diphosphate + Adenylyl sulfate (R00529, EC 2.7.7.4). Catalysed by bifunctional enzyme CysN/CysC: cysC (H7849_04035); sulfate adenylyltransferase subunit 1: cysN (H7849_17075); sulfate adenylyltransferase subunit 2: cysD (H7849_04030), cysD (H7849_17080).
(2) Adenylyl sulfate <=> 3'-Phosphoadenylyl sulfate. ATP + Adenylyl sulfate <=> ADP + 3'-Phosphoadenylyl sulfate (R00509, EC 2.7.1.25). Catalysed by bifunctional enzyme CysN/CysC: cysC.
(3) 3'-Phosphoadenylyl sulfate <=> Sulfite. Thioredoxin + 3'-Phosphoadenylyl sulfate <=> Thioredoxin disulfide + Sulfite + Adenosine 3',5'-bisphosphate (R02021, EC 1.8.4.8). Catalysed by phosphoadenosine phosphosulfate reductase: H7849_17070.
(4) Sulfite <=> Hydrogen sulfide. Hydrogen sulfide + 3 NADP+ + 3 H2O <=> Sulfite + 3 NADPH + 3 H+ (R00858, EC 1.8.1.2). Catalysed by sulfite reductase (NADPH) flavoprotein alpha-component: H7849_00035, H7849_24180. Alternatively: Hydrogen sulfide + 6 Oxidized ferredoxin + 3 H2O <=> Sulfite + 6 Reduced ferredoxin + 6 H+ (R00859, EC 1.8.7.1). Catalysed by sulfite reductase (ferredoxin): H7849_25670.

[Reaction sequence 3]
(1) Acetyl-CoA <=> Acetyl phosphate. Acetyl-CoA + Orthophosphate <=> CoA + Acetyl phosphate (R00230, EC 2.3.1.8). Catalysed by phosphate acetyltransferase: H7849_18870.
(2) Acetyl phosphate <=> Acetate. ATP + Acetate <=> ADP + Acetyl phosphate (R00315, EC 2.7.2.1). Catalysed by acetate kinase: H7849_25580.

[Reaction sequence 4]
(1) Phosphoenolpyruvate + CO2 <=> Oxaloacetate. Orthophosphate + Oxaloacetate <=> H2O + Phosphoenolpyruvate + CO2 (R00345, EC 4.1.1.31). Catalysed by phosphoenolpyruvate carboxylase: H7849_22895.
(2) Oxaloacetate <=> (S)-Malate. (S)-Malate + NAD+ <=> Oxaloacetate + NADH + H+ (R00342, EC 1.1.1.37). Catalysed by malate dehydrogenase: mdh (H7849_07875), H7849_23925.

[Reaction sequence 5 (genes listed for only part of it)]
(1) Acetyl-CoA <=> Pyruvate. 2 Reduced ferredoxin + Acetyl-CoA + CO2 + 2 H+ <=> 2 Oxidized ferredoxin + Pyruvate + CoA (R01196, EC 1.2.7.11). Catalysed by 2-oxoglutarate/2-oxoacid ferredoxin oxidoreductase subunit alpha: H7849_12090; 2-oxoglutarate/2-oxoacid ferredoxin oxidoreductase subunit beta: H7849_12085.
(2) Pyruvate <=> Phosphoenolpyruvate. Reaction R00199 or R00206. No gene is listed for this step.
(3) Phosphoenolpyruvate <=> Oxaloacetate. Reaction R00345 (H7849_22895), as in step 1 of reaction sequence 4.
(4) Oxaloacetate <=> (S)-Malate. Reaction R00342 (mdh, H7849_23925), as in step 2 of reaction sequence 4.
(5) (S)-Malate <=> Fumarate. (S)-Malate <=> Fumarate + H2O (R01082, EC 4.2.1.2). Catalysed by fumarate hydratase, class I: H7849_00255; fumarate hydratase, class II: fumC (H7849_06155).
(6) Fumarate <=> Succinate. Quinone + Succinate <=> Hydroquinone + Fumarate (R02164, EC 1.3.5.1). Catalysed by succinate dehydrogenase flavoprotein subunit: H7849_06140, H7849_09310; succinate dehydrogenase iron-sulfur subunit: H7849_06135, H7849_09315; succinate dehydrogenase cytochrome b subunit: H7849_09305.
(7) Succinate <=> Succinyl-CoA. ATP + Succinate + CoA <=> ADP + Orthophosphate + Succinyl-CoA (R00405, EC 6.2.1.5). Catalysed by succinyl-CoA synthetase alpha subunit: sucD (H7849_24485); succinyl-CoA synthetase beta subunit: sucC (H7849_24480).
(8) Succinyl-CoA <=> 2-Oxoglutarate. 2 Reduced ferredoxin + Succinyl-CoA + CO2 + 2 H+ <=> 2 Oxidized ferredoxin + 2-Oxoglutarate + CoA (R01197, EC 1.2.7.11, 1.2.7.3). Catalysed by 2-oxoglutarate/2-oxoacid ferredoxin oxidoreductase subunit alpha: H7849_12090; 2-oxoglutarate/2-oxoacid ferredoxin oxidoreductase subunit beta: H7849_12085.
(9) 2-Oxoglutarate <=> Isocitrate. Isocitrate + NADP+ <=> 2-Oxoglutarate + CO2 + NADPH + H+ (R00267, EC 1.1.1.42). Catalysed by isocitrate dehydrogenase: H7849_07880.
(10) Isocitrate <=> cis-Aconitate. Isocitrate <=> cis-Aconitate + H2O (R01900, EC 4.2.1.3). Catalysed by aconitate hydratase: acnA (H7849_18205).
(11) cis-Aconitate <=> Citrate. Citrate <=> cis-Aconitate + H2O (R01325, EC 4.2.1.3). Catalysed by aconitate hydratase: acnA.
(12) Citrate <=> (3S)-Citryl-CoA. Reaction R01322. No gene is listed for this step.
(13) (3S)-Citryl-CoA <=> Oxaloacetate + Acetyl-CoA. Reaction R00354. No gene is listed for this step.

[Reaction sequence 6 (genes listed for only part of it)]
(1) CO2 + D-Ribulose 1,5-bisphosphate <=> 3-Phospho-D-glycerate. Reaction R00024. No gene is listed for this step.
(2) 3-Phospho-D-glycerate <=> 3-Phospho-D-glyceroyl phosphate. ATP + 3-Phospho-D-glycerate <=> ADP + 3-Phospho-D-glyceroyl phosphate (R01512, EC 2.7.2.3). Catalysed by phosphoglycerate kinase: H7849_07165.
(3) 3-Phospho-D-glyceroyl phosphate <=> D-Glyceraldehyde 3-phosphate. D-Glyceraldehyde 3-phosphate + Orthophosphate + NAD+ <=> 3-Phospho-D-glyceroyl phosphate + NADH + H+ (R01061, EC 1.2.1.12). Catalysed by glyceraldehyde 3-phosphate dehydrogenase (phosphorylating): gap (H7849_07175).
(4) D-Glyceraldehyde 3-phosphate <=> Glycerone phosphate (R01015, EC 5.3.1.1). Catalysed by triosephosphate isomerase (TIM): H7849_07155.
(5) D-Glyceraldehyde 3-phosphate + Glycerone phosphate <=> D-Fructose 1,6-bisphosphate. D-Fructose 1,6-bisphosphate <=> Glycerone phosphate + D-Glyceraldehyde 3-phosphate (R01068, EC 4.1.2.13). Catalysed by fructose-bisphosphate aldolase, class II: H7849_20085.
(6) D-Fructose 1,6-bisphosphate <=> D-Fructose 6-phosphate. Reaction R00762. No gene is listed for this step.
(7) D-Fructose 6-phosphate + D-Glyceraldehyde 3-phosphate <=> D-Erythrose 4-phosphate + D-Xylulose 5-phosphate. Reaction R01067 (tkt), as in step 8 of reaction sequence 1.
(8) D-Erythrose 4-phosphate + Glycerone phosphate <=> Sedoheptulose 1,7-bisphosphate. Sedoheptulose 1,7-bisphosphate <=> Glycerone phosphate + D-Erythrose 4-phosphate (R01829, EC 4.1.2.13). Catalysed by fructose-bisphosphate aldolase, class II: H7849_20085.
(9) From the product of step 7: D-Erythrose 4-phosphate + D-Fructose 6-phosphate <=> Sedoheptulose 7-phosphate + D-Glyceraldehyde 3-phosphate. Reaction R08575 (H7849_01350, H7849_19610, tal), as in step 7 of reaction sequence 1.
(10) From the product of step 8: Sedoheptulose 1,7-bisphosphate <=> Sedoheptulose 7-phosphate. Reaction R01845. No gene is listed for this step.
(11) Sedoheptulose 7-phosphate + D-Glyceraldehyde 3-phosphate <=> D-Ribose 5-phosphate + D-Xylulose 5-phosphate. Reaction R01641 (tkt), as in step 6 of reaction sequence 1.
(12) D-Ribose 5-phosphate <=> D-Ribulose 5-phosphate. Reaction R01056 (rpiA, rpiB), as in step 5 of reaction sequence 1.
(13) From the product of step 11: D-Xylulose 5-phosphate <=> D-Ribulose 5-phosphate. Reaction R01529 (H7849_04550), as in step 4 of reaction sequence 1.
(14) D-Ribulose 5-phosphate <=> D-Ribulose 1,5-bisphosphate. Reaction R01523. No gene is listed for this step.

[Reaction sequence 7 (genes listed for only part of it)]
(1) Glycine <=> L-Serine. 5,10-Methylenetetrahydrofolate + Glycine + H2O <=> Tetrahydrofolate + L-Serine (R00945, EC 2.1.2.1). Catalysed by glycine hydroxymethyltransferase: H7849_19405.
(2) L-Serine <=> Hydroxypyruvate. Reaction R00588. No gene is listed for this step.
(3) Hydroxypyruvate <=> D-Glycerate. Reaction R01388. No gene is listed for this step.
(4) D-Glycerate <=> 2-Phospho-D-glycerate. D-Glycerate + ATP <=> 2-Phospho-D-glycerate + ADP (R08572, EC 2.7.1.165). Catalysed by glycerate 2-kinase: H7849_11235.
(5) 2-Phospho-D-glycerate <=> Phosphoenolpyruvate. 2-Phospho-D-glycerate <=> Phosphoenolpyruvate + H2O (R00658, EC 4.2.1.11). Catalysed by enolase 1/2/3: eno (H7849_09610).
(6) Phosphoenolpyruvate <=> Oxaloacetate. Reaction R00345 (H7849_22895), as in step 1 of reaction sequence 4.
(7) Oxaloacetate <=> (S)-Malate. Reaction R00342 (mdh, H7849_23925), as in step 2 of reaction sequence 4.
(8) (S)-Malate <=> L-Malyl-CoA. Reaction R01256. No gene is listed for this step.
(9) L-Malyl-CoA <=> Glyoxylate. Reaction R00473. No gene is listed for this step.
(10) Glyoxylate <=> Glycine. Reaction R00588. No gene is listed for this step.

[Reaction sequence 8 (genes listed for only part of it)]
(1) D-Gluconic acid <=> 2-Dehydro-3-deoxy-D-gluconate. Reaction R01538. No gene is listed for this step.
(2) 2-Dehydro-3-deoxy-D-gluconate <=> 2-Dehydro-3-deoxy-6-phospho-D-gluconate. ATP + 2-Dehydro-3-deoxy-D-gluconate <=> ADP + 2-Dehydro-3-deoxy-6-phospho-D-gluconate (R01541, EC 2.7.1.45). Catalysed by 2-dehydro-3-deoxygluconokinase: H7849_02795.
(3) 2-Dehydro-3-deoxy-6-phospho-D-gluconate <=> D-Glyceraldehyde 3-phosphate + Pyruvate (R05605, EC 4.1.2.14). Catalysed by 2-dehydro-3-deoxyphosphogluconate aldolase / (4S)-4-hydroxy-2-oxoglutarate aldolase: eda (H7849_02800).
(4) D-Glyceraldehyde 3-phosphate <=> 3-Phospho-D-glyceroyl phosphate. Reaction R01061 (gap), as in step 3 of reaction sequence 6.
(5) 3-Phospho-D-glyceroyl phosphate <=> 3-Phospho-D-glycerate. Reaction R01512 (H7849_07165), as in step 2 of reaction sequence 6.

[Further reactions]
- Acetyl-CoA <=> Malonyl-CoA. ATP + Acetyl-CoA + HCO3- <=> ADP + Orthophosphate + Malonyl-CoA (R00742, EC 6.4.1.2). Catalysed by acetyl-CoA carboxylase, biotin carboxylase subunit: accC (H7849_12485), accC (H7849_20790); acetyl-CoA carboxylase carboxyl transferase subunit alpha: H7849_08480; acetyl-CoA carboxylase carboxyl transferase subunit beta: H7849_20990; acetyl-CoA carboxylase biotin carboxyl carrier protein: accB (H7849_12490).
- Propanoyl-CoA <=> (S)-Methylmalonyl-CoA. ATP + Propanoyl-CoA + HCO3- <=> ADP + Orthophosphate + (S)-Methylmalonyl-CoA (R01859, EC 6.4.1.3). Catalysed by propionyl-CoA carboxylase beta subunit: H7849_19700.
- (S)-Methylmalonyl-CoA <=> (R)-Methylmalonyl-CoA. (R)-Methylmalonyl-CoA <=> (S)-Methylmalonyl-CoA (R02765, EC 5.1.99.1). Catalysed by methylmalonyl-CoA/ethylmalonyl-CoA epimerase: mce (H7849_01055).
- (R)-Methylmalonyl-CoA <=> Succinyl-CoA (R00833, EC 5.4.99.2). Catalysed by methylmalonyl-CoA mutase, N-terminal domain: H7849_12375, H7849_25375; methylmalonyl-CoA mutase, C-terminal domain: H7849_12590.
- (S)-3-Hydroxybutanoyl-CoA <=> Acetoacetyl-CoA. (S)-3-Hydroxybutanoyl-CoA + NAD+ <=> Acetoacetyl-CoA + NADH + H+ (R01975, EC 1.1.1.35). Catalysed by 3-hydroxyacyl-CoA dehydrogenase: H7849_10965.
- Acetoacetyl-CoA <=> Acetyl-CoA. 2 Acetyl-CoA <=> CoA + Acetoacetyl-CoA (R00238, EC 2.3.1.16, 2.3.1.9). Catalysed by acetyl-CoA C-acetyltransferase: H7849_00010; acetyl-CoA acyltransferase: H7849_10955.
- 2-Hydroxy-2,4-pentadienoate <=> 4-Hydroxy-2-oxopentanoate. 2-Hydroxy-2,4-pentadienoate + H2O <=> 4-Hydroxy-2-oxopentanoate (R02601, EC 4.2.1.80). Catalysed by 2-keto-4-pentenoate hydratase: H7849_26005.
- (2S)-Ethylmalonyl-CoA <=> (2R)-Ethylmalonyl-CoA (R09979, EC 5.1.99.1). Catalysed by methylmalonyl-CoA/ethylmalonyl-CoA epimerase: mce.
- Oxaloacetate + Acetyl-CoA <=> Citrate. Citrate + CoA <=> Acetyl-CoA + H2O + Oxaloacetate (R00351, EC 2.3.3.1, 2.3.3.5). Catalysed by citrate synthase: H7849_04985.
- Isocitrate <=> Oxalosuccinate. Isocitrate + NADP+ <=> Oxalosuccinate + NADPH + H+ (R01899, EC 1.1.1.42). Catalysed by isocitrate dehydrogenase: H7849_07880.
- Oxalosuccinate <=> 2-Oxoglutarate. Oxalosuccinate <=> 2-Oxoglutarate + CO2 (R00268, EC 1.1.1.42). Catalysed by isocitrate dehydrogenase: H7849_07880.
- 2-Oxoglutarate <=> L-Glutamate. L-Glutamate + NADP+ + H2O <=> 2-Oxoglutarate + Ammonia + NADPH + H+ (R00248, EC 1.4.1.13, 1.4.1.3). Catalysed by glutamate dehydrogenase (NAD(P)+): H7849_02660; glutamate synthase (NADPH) small chain: H7849_15885.
- 5-Oxopentanoate <=> Glutarate. 5-Oxopentanoate + NAD+ + H2O <=> Glutarate + NADH + H+ (R02401, EC 1.2.1.20). Catalysed by succinate-semialdehyde dehydrogenase / glutarate-semialdehyde dehydrogenase: H7849_21945.
- (S)-2-Hydroxyglutarate <=> 2-Oxoglutarate. (S)-2-Hydroxyglutarate + Quinone <=> 2-Oxoglutarate + Hydroquinone (R12217, EC 1.1.5.13). Catalysed by (S)-2-hydroxyglutarate dehydrogenase: lhgO (H7849_05860).
- Glutaryl-CoA <=> Crotonoyl-CoA. Glutaryl-CoA + Electron-transferring flavoprotein <=> Crotonoyl-CoA + Reduced electron-transferring flavoprotein + CO2 (R02488, EC 1.3.8.6). Catalysed by glutaryl-CoA dehydrogenase: H7849_03910.
- 4-Methylbenzyl alcohol <=> p-Tolualdehyde. 4-Methylbenzyl alcohol + NAD+ <=> p-Tolualdehyde + NADH + H+ (R05282, EC 1.1.1.90). Catalysed by aryl-alcohol dehydrogenase: H7849_10295, H7849_21955.
- 2-Methylbenzyl alcohol <=> 2-Methylbenzaldehyde. 2-Methylbenzyl alcohol + NAD+ <=> 2-Methylbenzaldehyde + NADH + H+ (R05348, EC 1.1.1.90). Catalysed by aryl-alcohol dehydrogenase: H7849_10295, H7849_21955.
- 3-Methylbenzyl alcohol <=> 3-Methylbenzaldehyde. 3-Methylbenzyl alcohol + NAD+ <=> 3-Methylbenzaldehyde + NADH + H+ (R05347, EC 1.1.1.90). Catalysed by aryl-alcohol dehydrogenase: H7849_10295, H7849_21955.
- (3S)-3-Hydroxyadipyl-CoA <=> 3-Oxoadipyl-CoA. (3S)-3-Hydroxyadipyl-CoA + NAD+ <=> 3-Oxoadipyl-CoA + NADH + H+ (R06941, EC 1.1.1.157). Catalysed by 3-hydroxybutyryl-CoA dehydrogenase: H7849_24735.
- 3-Oxoadipyl-CoA <=> Succinyl-CoA. Succinyl-CoA + Acetyl-CoA <=> CoA + 3-Oxoadipyl-CoA (R00829, EC 2.3.1.16). Catalysed by acetyl-CoA acyltransferase: H7849_10955.
- Acetate <=> Acetyl-CoA. ATP + Acetate + CoA <=> AMP + Diphosphate + Acetyl-CoA (R00235, EC 6.2.1.1). Catalysed by acetyl-CoA synthetase: acs (H7849_00920).
- CO2 <=> Formate. Formate + NADP+ <=> CO2 + NADPH + H+ (R00134, EC 1.17.1.10). Catalysed by formate dehydrogenase (NADP+) alpha subunit: nuoG (H7849_06915).
- 10-Formyltetrahydrofolate <=> 5,10-Methenyltetrahydrofolate. 5,10-Methenyltetrahydrofolate + H2O <=> 10-Formyltetrahydrofolate + H+ (R01655, EC 3.5.4.9). Catalysed by methylenetetrahydrofolate dehydrogenase (NADP+) / methenyltetrahydrofolate cyclohydrolase: H7849_19165.
- 5,10-Methenyltetrahydrofolate <=> 5,10-Methylenetetrahydrofolate. 5,10-Methylenetetrahydrofolate + NADP+ <=> 5,10-Methenyltetrahydrofolate + NADPH (R01220, EC 1.5.1.5). Catalysed by methylenetetrahydrofolate dehydrogenase (NADP+) / methenyltetrahydrofolate cyclohydrolase: H7849_19165.
- 5,10-Methylenetetrahydrofolate <=> 5-Methyltetrahydrofolate. 5-Methyltetrahydrofolate + NAD+ <=> 5,10-Methylenetetrahydrofolate + NADH + H+ (R07168, EC 1.5.1.54). Catalysed by methionine synthase / methylenetetrahydrofolate reductase (NADH): H7849_08850.
- (2R)-3-Sulfolactate <=> 3-Sulfopyruvate. (2R)-3-Sulfolactate + NAD+ <=> 3-Sulfopyruvate + NADH + H+ (R07136, EC 1.1.1.37). Catalysed by malate dehydrogenase: mdh, H7849_23925.
- L-Aspartate <=> 4-Phospho-L-aspartate. ATP + L-Aspartate <=> ADP + 4-Phospho-L-aspartate (R00480, EC 2.7.2.4). Catalysed by aspartate kinase: lysC (H7849_00390).
- 4-Phospho-L-aspartate <=> L-Aspartate 4-semialdehyde. L-Aspartate 4-semialdehyde + Orthophosphate + NADP+ <=> 4-Phospho-L-aspartate + NADPH + H+ (R02291, EC 1.2.1.11). Catalysed by aspartate-semialdehyde dehydrogenase: asd (H7849_00395), H7849_01085.
- L-Ribulose 5-phosphate <=> D-Xylulose 5-phosphate (R05850, EC 5.1.3.4). Catalysed by L-ribulose-5-phosphate 4-epimerase: H7849_01305.
- D-Galacturonate <=> D-Tagaturonate (R01983, EC 5.3.1.12). Catalysed by glucuronate isomerase: uxaC (H7849_26250).
- 3-Oxopropanoate <=> Acetyl-CoA. 3-Oxopropanoate + CoA + NAD+ <=> Acetyl-CoA + CO2 + NADH + H+ (R00705, EC 1.2.1.18, 1.2.1.27). Catalysed by malonate-semialdehyde dehydrogenase (acetylating) / methylmalonate-semialdehyde dehydrogenase: H7849_02415, H7849_15150.
- 3-Oxopropanoate <=> Acetyl-CoA. 3-Oxopropanoate + CoA + NADP+ <=> Acetyl-CoA + CO2 + NADPH + H+ (R00706, EC 1.2.1.18). Catalysed by malonate-semialdehyde dehydrogenase (acetylating) / methylmalonate-semialdehyde dehydrogenase: H7849_02415, H7849_15150.
- Glycerone <=> Glycerone phosphate. ATP + Glycerone <=> ADP + Glycerone phosphate (R01011, EC 2.7.1.29). Catalysed by triose/dihydroxyacetone kinase / FAD-AMP lyase (cyclizing): dhaK (H7849_16125).
- D-Fructose 6-phosphate <=> D-Fructose 1,6-bisphosphate. ATP + D-Fructose 6-phosphate <=> ADP + D-Fructose 1,6-bisphosphate (R00756, EC 2.7.1.11). Catalysed by ATP-dependent phosphofructokinase / diphosphate-dependent phosphofructokinase: H7849_07920.
- Oxaloacetate <=> Phosphoenolpyruvate. ATP + Oxaloacetate <=> ADP + Phosphoenolpyruvate + CO2 (R00341, EC 4.1.1.49). Catalysed by phosphoenolpyruvate carboxykinase (ATP): pckA (H7849_16380).
- Benzyl alcohol <=> Benzaldehyde. Benzyl alcohol + NAD+ <=> Benzaldehyde + NADH + H+ (R01763, EC 1.1.1.90). Catalysed by aryl-alcohol dehydrogenase: H7849_10295, H7849_21955.
- Nitrite <=> Ammonia. Ammonia + 2 H2O + 6 Oxidized ferredoxin <=> Nitrite + 6 Reduced ferredoxin + 6 H+ (R00790, EC 1.7.7.1). Catalysed by ferredoxin-nitrite reductase: H7849_24185.
- Thiosulfate <=> Tetrathionate. 2 Thiosulfate + Decylubiquinone <=> Tetrathionate + Decylubiquinol (R07177, EC 1.8.5.2). Catalysed by thiosulfate dehydrogenase (quinone) large subunit: H7849_21795, H7849_24430.
- (Z)-But-2-ene-1,2,3-tricarboxylate <=> (2S,3R)-3-Hydroxybutane-1,2,3-tricarboxylate. (2S,3R)-3-Hydroxybutane-1,2,3-tricarboxylate <=> (Z)-But-2-ene-1,2,3-tricarboxylate + H2O (R04425, EC 4.2.1.99). Catalysed by aconitate hydratase A / 2-methylisocitrate dehydratase: acnA.
- Nitric oxide <=> Nitrous oxide. 2 Nitric oxide + 2 Ferrocytochrome c + 2 H+ <=> Nitrous oxide + 2 Ferricytochrome c + H2O (R00294, EC 1.7.2.5). Catalysed by nitric oxide reductase subunit B: H7849_15315.
- Acetaldehyde <=> Acetate. Acetaldehyde + NAD+ + H2O <=> Acetate + NADH + H+ (R00710, EC 1.2.1.3). Catalysed by aldehyde dehydrogenase (NAD+): H7849_11670, H7849_20950, H7849_23385.
- Fumarate + Acetoacetate <=> 4-Fumarylacetoacetate. Acetoacetate + Fumarate <=> 4-Fumarylacetoacetate + H2O (R01364, EC 3.7.1.2). Catalysed by fumarylacetoacetase: fahA (H7849_13765).
- Pyruvate <=> Phosphoenolpyruvate. ATP + Pyruvate <=> ADP + Phosphoenolpyruvate (R00200, EC 2.7.1.40). Catalysed by pyruvate kinase: pyk (H7849_18485).
- Pyruvate <=> Acetyl-CoA. Pyruvate + CoA + NAD+ <=> Acetyl-CoA + CO2 + NADH + H+ (R00209, EC 1.2.1.104). Catalysed by pyruvate dehydrogenase E1 component subunit alpha: H7849_09590; pyruvate dehydrogenase E1 component: aceE (H7849_12730); dihydrolipoyl dehydrogenase: lpdA (H7849_21460); pyruvate dehydrogenase E2 component (dihydrolipoyllysine-residue acetyltransferase): sucB (H7849_21470).
- Succinate semialdehyde <=> Succinate. Succinate semialdehyde + NAD+ + H2O <=> Succinate + NADH + H+ (R00713, EC 1.2.1.16). Catalysed by succinate-semialdehyde dehydrogenase / glutarate-semialdehyde dehydrogenase: H7849_21945.
- Succinate semialdehyde <=> Succinate. Succinate semialdehyde + NADP+ + H2O <=> Succinate + NADPH + H+ (R00714, EC 1.2.1.16, 1.2.1.79). Catalysed by succinate-semialdehyde dehydrogenase / glutarate-semialdehyde dehydrogenase: H7849_21945.
- (S)-3-Hydroxybutanoyl-CoA <=> Acetoacetyl-CoA. (S)-3-Hydroxybutanoyl-CoA + NADP+ <=> Acetoacetyl-CoA + NADPH + H+ (R01976, EC 1.1.1.157). Catalysed by 3-hydroxybutyryl-CoA dehydrogenase: H7849_24735.
- L-Glutamate <=> L-Glutamine. 2 L-Glutamate + 2 Oxidized ferredoxin <=> L-Glutamine + 2-Oxoglutarate + 2 Reduced ferredoxin + 2 H+ (R00021, EC 1.4.7.1). Catalysed by glutamate synthase (ferredoxin): gltB (H7849_08145).
- L-Glutamate <=> L-Glutamine. 2 L-Glutamate + NADP+ <=> L-Glutamine + 2-Oxoglutarate + NADPH + H+ (R00114, EC 1.4.1.13). Catalysed by glutamate synthase (NADPH) small chain: H7849_15885.
- L-Glutamate <=> 2-Oxoglutarate. L-Glutamate + NAD+ + H2O <=> 2-Oxoglutarate + Ammonia + NADH + H+ (R00243, EC 1.4.1.3). Catalysed by glutamate dehydrogenase (NAD(P)+): H7849_02660.
- 2-Oxoglutarate <=> Succinyl-CoA. 2-Oxoglutarate + CoA + NAD+ <=> Succinyl-CoA + CO2 + NADH + H+ (R08549, EC 1.2.1.105). Catalysed by 2-oxoglutarate dehydrogenase E1 component: H7849_26275; dihydrolipoyl dehydrogenase: lpdA.
- L-Glutamate <=> 4-Aminobutanoate. L-Glutamate <=> 4-Aminobutanoate + CO2 (R00261, EC 4.1.1.15). Catalysed by glutamate decarboxylase: H7849_18550.
- 4-Aminobutanoate <=> Succinate semialdehyde. 4-Aminobutanoate + 2-Oxoglutarate <=> Succinate semialdehyde + L-Glutamate (R01648, EC 2.6.1.19). Catalysed by 4-aminobutyrate aminotransferase: H7849_25840.
- L-Glutamate <=> L-Glutamyl-tRNA(Glu). tRNA(Glu) + L-Glutamate + ATP <=> L-Glutamyl-tRNA(Glu) + Diphosphate + AMP (R05578, EC 6.1.1.17). Catalysed by glutamyl-tRNA synthetase: H7849_12915, gluQRS (H7849_19750).
- L-Glutamyl-tRNA(Glu) <=> (S)-4-Amino-5-oxopentanoate. L-Glutamyl-tRNA(Glu) + NADPH + H+ <=> (S)-4-Amino-5-oxopentanoate + tRNA(Glu) + NADP+ (R04109, EC 1.2.1.70). Catalysed by glutamyl-tRNA reductase: H7849_08600.
- (S)-4-Amino-5-oxopentanoate <=> 5-Aminolevulinate. 5-Aminolevulinate <=> (S)-4-Amino-5-oxopentanoate (R02272, EC 5.4.3.8). Catalysed by glutamate-1-semialdehyde 2,1-aminomutase: hemL (H7849_24285).
- 5-Aminolevulinate <=> Porphobilinogen. 2 5-Aminolevulinate <=> Porphobilinogen + 2 H2O (R00036, EC 4.2.1.24). Catalysed by porphobilinogen synthase: hemB (H7849_21455).
- Porphobilinogen <=> Hydroxymethylbilane. 4 Porphobilinogen + H2O <=> Hydroxymethylbilane + 4 Ammonia (R00084, EC 2.5.1.61). Catalysed by hydroxymethylbilane synthase: hemC (H7849_08595).
- Hydroxymethylbilane <=> Uroporphyrinogen III. Hydroxymethylbilane <=> Uroporphyrinogen III + H2O (R03165, EC 4.2.1.75). Catalysed by uroporphyrinogen-III synthase: H7849_24190; uroporphyrinogen III methyltransferase / synthase: H7849_08590.
- Uroporphyrinogen III <=> Precorrin 2. 2 S-Adenosyl-L-methionine + Uroporphyrinogen III <=> 2 S-Adenosyl-L-homocysteine + Precorrin 2 (R03194, EC 2.1.1.107). Catalysed by uroporphyrin-III C-methyltransferase / precorrin-2 dehydrogenase / sirohydrochlorin ferrochelatase: cobA (H7849_03285); uroporphyrinogen III methyltransferase / synthase: H7849_08590.
- Precorrin 2 <=> Sirohydrochlorin. Precorrin 2 + NAD+ <=> Sirohydrochlorin + NADH + H+ (R03947, EC 1.3.1.76). Catalysed by uroporphyrin-III C-methyltransferase / precorrin-2 dehydrogenase / sirohydrochlorin ferrochelatase: cobA.
- Isocitrate <=> 2-Oxoglutarate. Isocitrate + NAD+ <=> 2-Oxoglutarate + CO2 + NADH + H+ (R00709, EC 1.1.1.41). Catalysed by isocitrate dehydrogenase (NAD+): H7849_00405.
- 3-Phospho-D-glycerate <=> 3-Phosphonooxypyruvate. 3-Phospho-D-glycerate + NAD+ <=> 3-Phosphonooxypyruvate + NADH + H+ (R01513, EC 1.1.1.95). Catalysed by D-3-phosphoglycerate dehydrogenase / 2-oxoglutarate reductase: H7849_22770.

Name of this pathway: Microbial metabolism in diverse environments - Alloacidobacterium dinghuense
KEGG pathway adin01120
Class: Pathway map
